Streptomycin biosynthesis in Halanaerobium hydrogeniformans
Subsystem of KBase model GCF_000166415.1, a genome-scale metabolic model of Halanaerobium hydrogeniformans. It holds 6 reactions and 7 genes.
The model file names no subsystems; reactions are grouped by the subsystem or pathway that their identifiers have in BiGG, VMH, KEGG or MetaCyc, so a group may be only a fragment of its pathway.

- Glucose-1-phosphate + TTP <-> PPi + dTDPglucose in the cytosol. dTTP:alpha-D-glucose-1-phosphate thymidylyltransferase (EC 2.7.7.24), encoded by HALSA_RS03210.
- dTDPglucose -> H2O + dTDP-4-oxo-6-deoxy-D-glucose in the cytosol. dTDPglucose 4,6-hydro-lyase (EC 4.2.1.46), encoded by HALSA_RS03255.
- dTDP-4-oxo-6-deoxy-D-glucose <-> dTDP-4-oxo-L-rhamnose in the cytosol. dTDP-4-dehydro-6-deoxy-D-glucose 3,5-epimerase (EC 5.1.3.13), encoded by HALSA_RS03225.
- NADP + dTDP-rhamnose <-> NADPH + H+ + dTDP-4-oxo-L-rhamnose in the cytosol. dTDP-6-deoxy-L-mannose:NADP+ 4-oxidoreductase (EC 1.1.1.133), encoded by HALSA_RS03235.
- H2O + Inositol 3-phosphate -> Phosphate + L-Inositol in the cytosol. 1D-myo-Inositol 3-phosphate phosphohydrolase (EC 3.1.3.25), encoded by HALSA_RS04715.
- ATP + D-Glucose <-> ADP + H+ + D-glucose-6-phosphate in the cytosol. ATP:D-glucose 6-phosphotransferase (EC 2.7.1.1, 2.7.1.2), encoded by HALSA_RS00610 and HALSA_RS00495.

Genes: HALSA_RS03225, HALSA_RS03255, HALSA_RS03210, HALSA_RS04715, HALSA_RS00610, HALSA_RS00495, HALSA_RS03235